One subsystem of Path2Models BMID000000141827, a genome-scale metabolic model of Hydrogenobaculum sp. 3684: 19 reactions and 16 genes.
The model assigns no subsystems; reactions are grouped by the KEGG pathway of their KEGG reaction, so a group may be only a fragment of its pathway. Arrows are two-way because the pipeline did not curate directions.

- L-aspartate + 2-oxopentanedioic acid <=> 2-oxobutanedioic acid + L-glutamate in the intracellular. L-Aspartate:2-oxoglutarate aminotransferase (EC 2.6.1.1), encoded by hyd:Hyd3684_0417. PMID 9847135.
- ATP(3-) + L-glutamate + NH4(+) <=> adenosine 5'-(trihydrogen diphosphate) + phosphate + L-glutamine + protium(1+) in the intracellular. L-Glutamate:ammonia ligase (ADP-forming) (EC 6.3.1.2), encoded by hyd:Hyd3684_0136. PMID 9847135.
- 2 ATP(3-) + L-glutamine + hydrogencarbonate(1-) + H2O <=> 2 adenosine 5'-(trihydrogen diphosphate) + phosphate + L-glutamate + carbamoyl phosphate + 2 protium(1+) in the intracellular. hydrogen-carbonate:L-glutamine amido-ligase (ADP-forming (EC 6.3.5.5), encoded by hyd:Hyd3684_0541 or hyd:Hyd3684_0941 or hyd:Hyd3684_1101. PMID 9847135.
- L-glutamine + H2O <=> L-glutamate + NH4(+) in the intracellular. L-Glutamine amidohydrolase (EC 3.5.1.2), encoded by hyd:Hyd3684_0136. PMID 9847135.
- ATP(3-) + L-aspartate + NH4(+) <=> 5'-O-phosphonatoadenosine + diphosphate + L-asparagine + 2 protium(1+) in the intracellular. L-aspartate:ammonia ligase (AMP-forming) (EC 6.3.5.4), encoded by hyd:Hyd3684_1572. PMID 9847135.
- ATP(3-) + L-aspartate + L-glutamine + H2O <=> 5'-O-phosphonatoadenosine + diphosphate + L-asparagine + L-glutamate + 2 protium(1+) in the intracellular. L-aspartate:L-glutamine amido-ligase (AMP-forming) (EC 6.3.5.4), encoded by hyd:Hyd3684_1059 or hyd:Hyd3684_1201 or hyd:Hyd3684_1572. PMID 9847135.
- N-(1,2-dicarboxylatoethyl)-5'-O-phosphonatoadenosine <=> (2E)-but-2-enedioic acid + 5'-O-phosphonatoadenosine in the intracellular. N6-(1,2-dicarboxyethyl)AMP AMP-lyase (fumarate-forming) (EC 4.3.2.2), encoded by hyd:Hyd3684_1422. PMID 9847135.
- ATP(3-) + N(5)-carbamoyl-L-ornithine + L-aspartate <=> 5'-O-phosphonatoadenosine + diphosphate + 2-{[{[(4S)-4-azaniumyl-4-carboxylatobutyl]amino}(iminiumyl)methyl]amino}butanedioate + 2 protium(1+) in the intracellular. L-Citrulline:L-aspartate ligase (AMP-forming) (EC 6.3.4.5), encoded by hyd:Hyd3684_0472. PMID 9847135.
- 2-{[{[(4S)-4-azaniumyl-4-carboxylatobutyl]amino}(iminiumyl)methyl]amino}butanedioate <=> (2E)-but-2-enedioic acid + L-arginine in the intracellular. 2-(Nomega-L-arginino)succinate arginine-lyase (fumarate-forming) (EC 4.3.2.1), encoded by hyd:Hyd3684_0162. PMID 9847135.
- L-glutamine + 5-O-phosphono-alpha-D-ribofuranose 1-(trihydrogen diphosphate) + H2O <=> 5-O-phosphonato-beta-D-ribofuranosylaminium + diphosphate + L-glutamate + protium(1+) in the intracellular. 5-phosphoribosylamine:diphosphate phospho-alpha-D-ribosyltransferase (glutamate-amidating) (EC 2.4.2.14), encoded by hyd:Hyd3684_1569. PMID 9847135.
- 2 L-glutamate + adenosine 5'-{3-[1-(3-carbamoylpyridinio)-1,4-anhydro-D-ribitol-5-yl] diphosphate} <=> L-glutamine + 2-oxopentanedioic acid + adenosine 5'-{3-[1-(3-carbamoyl-1,4-dihydropyridin-1-yl)-1,4-anhydro-D-ribitol-5-yl] diphosphate} + H(+) in the intracellular. L-glutamate:NAD+ oxidoreductase (transaminating) (EC 1.4.1.14), encoded by hyd:Hyd3684_1059 or hyd:Hyd3684_1201 or hyd:Hyd3684_1572 or hyd:Hyd3684_0417. PMID 9847135.
- L-glutamate + adenosine 5'-{3-[1-(3-carbamoylpyridinio)-1,4-anhydro-D-ribitol-5-yl] diphosphate} + H2O <=> 2-oxopentanedioic acid + NH4(+) + adenosine 5'-{3-[1-(3-carbamoyl-1,4-dihydropyridin-1-yl)-1,4-anhydro-D-ribitol-5-yl] diphosphate} + H(+) in the intracellular. L-glutamate:NAD+ oxidoreductase (deaminating) (EC 1.4.1.3), encoded by hyd:Hyd3684_0417 or hyd:Hyd3684_1059 or hyd:Hyd3684_1201. PMID 9847135.
- L-asparagine + H2O <=> L-aspartate + NH4(+) in the intracellular. L-Asparagine amidohydrolase (EC 3.5.1.38), encoded by hyd:Hyd3684_1572. PMID 9847135.
- L-glutamate + 2'-O-phosphonatoadenosine 5'-{3-[1-(3-carbamoylpyridinio)-1,4-anhydro-D-ribitol-5-yl] diphosphate} + H2O <=> 2-oxopentanedioic acid + NH4(+) + 2'-O-phosphonatoadenosine 5'-{3-[1-(3-carbamoyl-1,4-dihydropyridin-1-yl)-1,4-anhydro-D-ribitol-5-yl] diphosphate} + H(+) in the intracellular. L-Glutamate:NADP+ oxidoreductase (deaminating) (EC 1.4.1.3), encoded by hyd:Hyd3684_0417 or hyd:Hyd3684_1059 or hyd:Hyd3684_1201. PMID 9847135.
- 2 L-glutamate + 2'-O-phosphonatoadenosine 5'-{3-[1-(3-carbamoylpyridinio)-1,4-anhydro-D-ribitol-5-yl] diphosphate} <=> L-glutamine + 2-oxopentanedioic acid + 2'-O-phosphonatoadenosine 5'-{3-[1-(3-carbamoyl-1,4-dihydropyridin-1-yl)-1,4-anhydro-D-ribitol-5-yl] diphosphate} + H(+) in the intracellular. L-Glutamate:NADP+ oxidoreductase (transaminating) (EC 1.4.1.13), encoded by hyd:Hyd3684_1059 or hyd:Hyd3684_1201 or hyd:Hyd3684_1572 or hyd:Hyd3684_0417. PMID 9847135.
- L-glutamine + D-fructose 6-phosphate <=> L-glutamate + 2-amino-2-deoxy-alpha-D-glucopyranose 6-(dihydrogen phosphate) in the intracellular. L-glutamine:D-fructose-6-phosphate isomerase (deaminating) (EC 2.6.1.16), encoded by hyd:Hyd3684_0800. PMID 9847135.
- L-aspartate + H2O + O2 <=> 2-oxobutanedioic acid + NH4(+) + dihydrogen peroxide in the intracellular. L-Aspartic acid:oxygen oxidoreductase (deaminating) (EC 1.4.3.16), encoded by hyd:Hyd3684_0584. PMID 9847135.
- GTP(3-) + 5'-O-phosphonatoinosine + L-aspartate <=> guanosine 5'-(trihydrogen diphosphate) + phosphate + N-(1,2-dicarboxylatoethyl)-5'-O-phosphonatoadenosine + 2 protium(1+) in the intracellular. IMP:L-aspartate ligase (GDP-forming) (EC 6.3.4.4), encoded by hyd:Hyd3684_1087. PMID 9847135.
- carbamoyl phosphate + L-aspartate <=> phosphate + N-carbamoyl-L-aspartic acid + protium(1+) in the intracellular. carbamoyl-phosphate:L-aspartate carbamoyltransferase (EC 2.1.3.2), encoded by hyd:Hyd3684_0320. PMID 9847135.

Genes: hyd:Hyd3684_0417, hyd:Hyd3684_0136, hyd:Hyd3684_1059, hyd:Hyd3684_1201, hyd:Hyd3684_1572, hyd:Hyd3684_1569, hyd:Hyd3684_1422, hyd:Hyd3684_1087, hyd:Hyd3684_0541, hyd:Hyd3684_0941, hyd:Hyd3684_1101, hyd:Hyd3684_0320, hyd:Hyd3684_0800, hyd:Hyd3684_0472, hyd:Hyd3684_0162, hyd:Hyd3684_0584

Subsystem: Alanine, aspartate and glutamate metabolism